One subsystem of Succinivibrio_dextrinosolvens (ChildrenGutMicrobialGEMs), a genome-scale metabolic model of Succinivibrio dextrinosolvens: 15 reactions.

reaction | equation | compartment | EC | gene rule | PMID
2-Phospho-D-glycerate hydro-lyase | 2-Phospho-D-glycerate <=> H2O + Phosphoenolpyruvate | cytosol | 4.2.1.11 | - | -
ATP:pyruvate O2-phosphotransferase | ATP + Pyruvate <=> ADP + Phosphoenolpyruvate | cytosol | 2.7.1.40 | - | -
alpha-D-Glucose 1-phosphate 1,6-phosphomutase | Glucose-1-phosphate <=> D-glucose-6-phosphate | cytosol | 5.4.2.2 | - | -
alpha-D-Glucose 6-phosphate ketol-isomerase | D-glucose-6-phosphate <=> beta-D-Glucose 6-phosphate | cytosol | 5.1.3.15 | - | -
beta-D-Glucose 6-phosphate ketol-isomerase | beta-D-Glucose 6-phosphate <=> D-fructose-6-phosphate | cytosol | 5.3.1.9 | - | -
ATP:D-glucose 6-phosphotransferase | ATP + beta-D-Glucose <=> ADP + beta-D-Glucose 6-phosphate | cytosol | 2.7.1.1 | - | -
alpha-D-Glucose 1-epimerase | D-Glucose <=> beta-D-Glucose | cytosol | 5.1.3.3 | - | -
pyruvate:thiamin diphosphate acetaldehydetransferase | H+ + Pyruvate + TPP => CO2 + 2-Hydroxyethyl-ThPP | cytosol | 1.2.4.1 | - | -
Ethanol:NAD+ oxidoreductase | NAD + Ethanol <=> H+ + NADH + Acetaldehyde | cytosol | 1.1.1.1 | - | -
2-Phospho-D-glycerate 2,3-phosphomutase | 2-Phospho-D-glycerate <=> 3-Phosphoglycerate | cytosol | 5.4.2.1 | - | -
ATP:3-phospho-D-glycerate 1-phosphotransferase | H+ + ATP + 3-Phosphoglycerate <=> ADP + 1,3-Bisphospho-D-glycerate | cytosol | 2.7.2.3 | - | -
D-Glyceraldehyde-3-phosphate:NAD+ oxidoreductase(phosphorylating) | Phosphate + NAD + Glyceraldehyde3-phosphate <=> NADH + 1,3-Bisphospho-D-glycerate | cytosol | 1.2.1.12 | - | -
D-glyceraldehyde-3-phosphate:ferredoxin oxidoreductase | 3 H+ + 3-Phosphoglycerate + 2 Reducedferredoxin => H2O + Glyceraldehyde3-phosphate + 2 Oxidizedferredoxin | cytosol | 1.2.7.5 | unknown gene | -
D-Glyceraldehyde-3-phosphate ketol-isomerase | Glyceraldehyde3-phosphate <=> Glycerone-phosphate | cytosol | 5.3.1.1 | - | -
ATP:oxaloacetate carboxy-lyase (transphosphorylating) | H+ + ATP + Oxaloacetate => ADP + CO2 + Phosphoenolpyruvate | cytosol | 4.1.1.49 | - | -

Subsystem: Glycolysis / Gluconeogenesis